One subsystem of AGORA 1.03 Bacteroides intestinalis 341, DSM 17393, a genome-scale metabolic model of Bacteroides intestinalis 341, DSM 17393: 5 reactions and 45 genes.

1. b-galactosidase, EC 3.2.1.108, 3.2.1.23
   H2O + Lactose => D-Galactose + D-glucose  (cytosol)
   Genes: 471870.8.peg.1009 or 471870.8.peg.1016 or 471870.8.peg.1108 or 471870.8.peg.1163 or 471870.8.peg.1246 or 471870.8.peg.1353 or 471870.8.peg.1467 or (471870.8.peg.1470 and 471870.8.peg.1472) or 471870.8.peg.1618 or 471870.8.peg.221 or 471870.8.peg.2242 or 471870.8.peg.2596 or 471870.8.peg.2682 or 471870.8.peg.2839 or 471870.8.peg.2864 or 471870.8.peg.2975 or 471870.8.peg.303 or 471870.8.peg.323 or 471870.8.peg.350 or 471870.8.peg.3973 or 471870.8.peg.4049 or 471870.8.peg.4059 or (471870.8.peg.4115 and 471870.8.peg.4116) or 471870.8.peg.4499 or 471870.8.peg.4502 or 471870.8.peg.4510 or 471870.8.peg.4542 or 471870.8.peg.4574 or (471870.8.peg.502 and 471870.8.peg.901) or 471870.8.peg.539 or 471870.8.peg.788 or 471870.8.peg.799 or 471870.8.peg.829 or 471870.8.peg.853 or 471870.8.peg.865

2. Galactokinase
   ATP + D-Galactose => ADP + (2R,3R,4S,5R,6R)-3,4,5-trihydroxy-6-(hydroxymethyl)oxan-2-yl phosphate + H+  (cytosol)
   Genes: 471870.8.peg.2615

3. UDPglucose-Hexose-1-Phosphate Uridylyltransferase, EC 2.7.7.12
   (2R,3R,4S,5R,6R)-3,4,5-trihydroxy-6-(hydroxymethyl)oxan-2-yl phosphate + UDPglucose <=> D-Glucose 1-phosphate + UDP-D-galactose(2-)  (cytosol)

4. UTP-Glucose-1-Phosphate Uridylyltransferase
   D-Glucose 1-phosphate + H+ + UTP <=> Diphosphate + UDPglucose  (cytosol)

5. UDPglucose 4-Epimerase, EC 5.1.3.2
   UDPglucose <=> UDP-D-galactose(2-)  (cytosol)
   Genes: 471870.8.peg.2172 or 471870.8.peg.2372 or 471870.8.peg.2503 or 471870.8.peg.2515 or (471870.8.peg.2897 and 471870.8.peg.2900)

Genes: 471870.8.peg.2615, 471870.8.peg.1009, 471870.8.peg.1016, 471870.8.peg.1108, 471870.8.peg.1163, 471870.8.peg.1246, 471870.8.peg.1353, 471870.8.peg.1467, 471870.8.peg.1470, 471870.8.peg.1472, 471870.8.peg.1618, 471870.8.peg.221, 471870.8.peg.2242, 471870.8.peg.2596, 471870.8.peg.2682, 471870.8.peg.2839, 471870.8.peg.2864, 471870.8.peg.2975, 471870.8.peg.303, 471870.8.peg.323, 471870.8.peg.350, 471870.8.peg.3973, 471870.8.peg.4049, 471870.8.peg.4059, 471870.8.peg.4115, 471870.8.peg.4116, 471870.8.peg.4499, 471870.8.peg.4502, 471870.8.peg.4510, 471870.8.peg.4542, 471870.8.peg.4574, 471870.8.peg.502, 471870.8.peg.901, 471870.8.peg.539, 471870.8.peg.788, 471870.8.peg.799, 471870.8.peg.829, 471870.8.peg.853, 471870.8.peg.865, 471870.8.peg.2172, 471870.8.peg.2372, 471870.8.peg.2503, 471870.8.peg.2515, 471870.8.peg.2897, 471870.8.peg.2900

Subsystem: Galactose metabolism